One subsystem of Enterobacter-Hormaechei (paromita98/RECONSTRUCTION-OF-GENOME-SCALE-METABOLIC-MODEL), a genome-scale metabolic model of Enterobacter hormaechei: 43 reactions and 5 genes.

1. Succinyl-CoA:acetyl-CoA C-acyltransferase, EC 2.3.1.16
   CoA + 3-Oxoadipyl-CoA => Acetyl-CoA + Succinyl-CoA  (cytosol)
   Genes: NZ_CP035385_1_2227437_2228636 or NZ_CP035385_1_3798799_3797633

2. (S)-3-Hydroxybutanoyl-CoA:NAD+ oxidoreductase, EC 1.1.1.35
   NAD + (S)-3-Hydroxybutyryl-CoA <=> H+ + NADH + Acetoacetyl-CoA  (cytosol)
   Genes: NZ_CP035385_1_3338516_3336381 or NZ_CP035385_1_4609742_4611928

3. Phenylacetate:CoA ligase, EC 6.2.1.30, 6.2.1.21
   ATP + CoA + PACT => PPi + 2 H+ + AMP + Phenylacetyl-CoA  (cytosol)
   Genes: NZ_CP035385_1_2228684_2229961

4. 3-Hydroxypropionyl-CoA hydro-lyase, EC 4.2.1.17
   3-Hydroxypropanoyl-CoA <=> H2O + Acrylyl-CoA  (cytosol)
   Genes: NZ_CP035385_1_3338516_3336381 or NZ_CP035385_1_4609742_4611928

5. 3-Hydroxyisopentyl-CoA hydro-lyase, EC 4.2.1.17
   3-Hydroxyisovaleryl-CoA <=> H2O + H+ + Dimethylacryloyl-CoA  (cytosol)
   Genes: NZ_CP035385_1_3338516_3336381 or NZ_CP035385_1_4609742_4611928

6. (S)-3-Hydroxydodecanoyl-CoA hydro-lyase, EC 4.2.1.17
   (S)-3-Hydroxydodecanoyl-CoA <=> H2O + (2E)-Dodecenoyl-CoA  (cytosol)
   Genes: NZ_CP035385_1_3338516_3336381 or NZ_CP035385_1_4609742_4611928

7. (2S,3S)-3-Hydroxy-2-methylbutanoyl-CoA hydro-liase, EC 4.2.1.17
   2-methyl-3-hydroxy-butyryl-CoA <=> H2O + Tiglyl-CoA  (cytosol)
   Genes: NZ_CP035385_1_3338516_3336381 or NZ_CP035385_1_4609742_4611928

8. Enoyl-CoA-hydratase-1, EC 4.2.1.17
   H2O + H+ + Tiglyl-CoA <=> 3-Hydroxy-2-methyl-butyryl-CoA  (cytosol)
   Genes: NZ_CP035385_1_3338516_3336381 or NZ_CP035385_1_4609742_4611928

9. (S)-3-Hydroxyisobutyryl-CoA hydro-lyase, EC 4.2.1.17
   H2O + Methacrylyl-CoA <=> (S)-3-Hydroxyisobutyryl-CoA  (cytosol)
   Genes: NZ_CP035385_1_3338516_3336381 or NZ_CP035385_1_4609742_4611928

10. (S)-3-Hydroxyhexadecanoyl-CoA:NAD+ oxidoreductase, EC 1.1.1.35
   NAD + (S)-3-Hydroxyhexadecanoyl-CoA <=> H+ + NADH + 3-Oxopalmitoyl-CoA  (cytosol)
   Genes: NZ_CP035385_1_3338516_3336381 or NZ_CP035385_1_4609742_4611928

11. (S)-3-Hydroxyhexadecanoyl-CoA hydro-lyase, EC 4.2.1.17
   (S)-3-Hydroxyhexadecanoyl-CoA <=> H2O + (2E)-Hexadecenoyl-CoA  (cytosol)
   Genes: NZ_CP035385_1_3338516_3336381 or NZ_CP035385_1_4609742_4611928

12. (S)-3-Hydroxydodecanoyl-CoA:NAD+ oxidoreductase, EC 1.1.1.35
   NAD + (S)-3-Hydroxydodecanoyl-CoA <=> H+ + NADH + 3-Oxododecanoyl-CoA  (cytosol)
   Genes: NZ_CP035385_1_3338516_3336381 or NZ_CP035385_1_4609742_4611928

13. (S)-Hydroxydecanoyl-CoA:NAD+ oxidoreductase, EC 1.1.1.35
   NAD + (S)-Hydroxydecanoyl-CoA <=> H+ + NADH + 3-Oxodecanoyl-CoA  (cytosol)
   Genes: NZ_CP035385_1_3338516_3336381 or NZ_CP035385_1_4609742_4611928

14. (S)-Hydroxydecanoyl-CoA hydro-lyase, EC 4.2.1.17
   (S)-Hydroxydecanoyl-CoA <=> H2O + (2E)-Decenoyl-CoA  (cytosol)
   Genes: NZ_CP035385_1_3338516_3336381 or NZ_CP035385_1_4609742_4611928

15. (S)-Hydroxyoctanoyl-CoA:NAD+ oxidoreductase, EC 1.1.1.35
   NAD + (S)-Hydroxyoctanoyl-CoA <=> H+ + NADH + 3-Oxooctanoyl-CoA  (cytosol)
   Genes: NZ_CP035385_1_3338516_3336381 or NZ_CP035385_1_4609742_4611928

16. (S)-Hydroxyoctanoyl-CoA hydro-lyase, EC 4.2.1.17
   (S)-Hydroxyoctanoyl-CoA <=> H2O + (2E)-Octenoyl-CoA  (cytosol)
   Genes: NZ_CP035385_1_3338516_3336381 or NZ_CP035385_1_4609742_4611928

17. (S)-Hydroxyhexanoyl-CoA:NAD+ oxidoreductase, EC 1.1.1.35
   NAD + (S)-Hydroxyhexanoyl-CoA <=> H+ + NADH + 3-Oxohexanoyl-CoA  (cytosol)
   Genes: NZ_CP035385_1_3338516_3336381 or NZ_CP035385_1_4609742_4611928

18. (S)-Hydroxyhexanoyl-CoA hydro-lyase, EC 4.2.1.17
   (S)-Hydroxyhexanoyl-CoA <=> H2O + (2E)-Hexenoyl-CoA  (cytosol)
   Genes: NZ_CP035385_1_3338516_3336381 or NZ_CP035385_1_4609742_4611928

19. 3alpha,7alpha,24-trihydroxy-5beta-cholestanoyl-CoA:NAD+ oxidoreductase, EC 1.1.1.35
   NAD + 3alpha,7alpha,24-Trihydroxy-5beta-cholestanoyl-CoA <=> H+ + NADH + 3alpha,7alpha-Dihydroxy-5beta-24-oxocholestanoyl-CoA  (cytosol)
   Genes: NZ_CP035385_1_3338516_3336381 or NZ_CP035385_1_4609742_4611928

20. 3alpha,7alpha,12alpha,24-tetrahydroxy-5beta-cholestanoyl-CoA:NAD+ oxidoreductase, EC 1.1.1.35
   NAD + 3alpha,7alpha,12alpha,24-Tetrahydroxy-5beta-cholestanoyl-CoA <=> H+ + NADH + 3alpha,7alpha,12alpha-Trihydroxy-5beta-24-oxocholestanoyl-CoA  (cytosol)
   Genes: NZ_CP035385_1_3338516_3336381 or NZ_CP035385_1_4609742_4611928

21. 3alpha,7alpha,12alpha,24-tetrahydroxy-5beta-cholestanoyl-CoA:NAD+ oxidoreductase, EC 1.1.1.35
   NAD + (24R,25R)-3alpha,7alpha,12alpha,24-Tetrahydroxy-5beta-cholestan-26- oyl-CoA <=> H+ + NADH + 3alpha,7alpha,12alpha-Trihydroxy-5beta-24-oxocholestanoyl-CoA  (cytosol)
   Genes: NZ_CP035385_1_3338516_3336381 or NZ_CP035385_1_4609742_4611928

22. (3S)-3-Hydroxyacyl-CoA:NAD+ oxidoreductase, EC 1.1.1.35
   NAD + (Hydroxymethylphenyl)succinyl-CoA <=> H+ + NADH + Benzoylsuccinyl-CoA  (cytosol)
   Genes: NZ_CP035385_1_3338516_3336381 or NZ_CP035385_1_4609742_4611928

23. cis-2-Methyl-5-isopropylhexa-2,5-dienoyl-CoA hydro-lyase, EC 4.2.1.17
   H2O + cis-2-Methyl-5-isopropylhexa-2,5-dienoyl-CoA <=> 3-Hydroxy-2,6-dimethyl-5-methylene-heptanoyl-CoA  (cytosol)
   Genes: NZ_CP035385_1_3338516_3336381 or NZ_CP035385_1_4609742_4611928

24. trans-2-Methyl-5-isopropylhexa-2,5-dienoyl-CoA hydro-lyase, EC 4.2.1.17
   H2O + trans-2-Methyl-5-isopropylhexa-2,5-dienoyl-CoA <=> 3-Hydroxy-2,6-dimethyl-5-methylene-heptanoyl-CoA  (cytosol)
   Genes: NZ_CP035385_1_3338516_3336381 or NZ_CP035385_1_4609742_4611928

25. (S)-3-hydroxyacyl-CoA:NAD+ oxidoreductase, EC 1.1.1.35
   H+ + NADH + 3-Oxoadipyl-CoA => NAD + (3S)-3-Hydroxyadipyl-CoA  (cytosol)
   Genes: NZ_CP035385_1_3338516_3336381 or NZ_CP035385_1_4609742_4611928

26. (3S)-3-hydroxyacyl-CoA hydro-lyase, EC 4.2.1.17
   H2O + 5-Carboxy-2-pentenoyl-CoA <=> H+ + (3S)-3-Hydroxyadipyl-CoA  (cytosol)
   Genes: NZ_CP035385_1_3338516_3336381 or NZ_CP035385_1_4609742_4611928

27. (3S)-3-Hydroxyacyl-CoA:NAD+ oxidoreductase, EC 1.1.1.35
   NAD + (S)-3-Hydroxyacyl-CoA <=> H+ + NADH + 3-Oxoacyl-CoA  (cytosol)
   Genes: NZ_CP035385_1_3338516_3336381 or NZ_CP035385_1_4609742_4611928

28. (3S)-3-Hydroxyacyl-CoA hydro-lyase, EC 4.2.1.17
   (S)-3-Hydroxyacyl-CoA <=> H2O + trans-2-Enoyl-CoA  (cytosol)
   Genes: NZ_CP035385_1_3338516_3336381 or NZ_CP035385_1_4609742_4611928

29. (3R)-3-Hydroxyacyl-CoA hydro-lyase, EC 4.2.1.17
   (R)-3-Hydroxyacyl-CoA <=> H2O + cis-2,3-Dehydroacyl-CoA  (cytosol)
   Genes: NZ_CP035385_1_3338516_3336381 or NZ_CP035385_1_4609742_4611928

30. (S)-3-Hydroxytetradecanoyl-CoA:NAD+ oxidoreductase, EC 1.1.1.35
   H+ + NADH + 3-Oxotetradecanoyl-CoA => NAD + (S)-3-Hydroxytetradecanoyl-CoA  (cytosol)
   Genes: NZ_CP035385_1_3338516_3336381 or NZ_CP035385_1_4609742_4611928

31. (S)-3-Hydroxytetradecanoyl-CoA hydro-lyase, EC 4.2.1.17
   (S)-3-Hydroxytetradecanoyl-CoA <=> H2O + (2E)-Tetradecenoyl-CoA  (cytosol)
   Genes: NZ_CP035385_1_3338516_3336381 or NZ_CP035385_1_4609742_4611928

32. rxn07679, EC 4.2.1.17
   3-Hydroxy-OPC8-CoA <=> H2O + trans-2-Enoyl-OPC8-CoA  (cytosol)
   Genes: NZ_CP035385_1_3338516_3336381 or NZ_CP035385_1_4609742_4611928

33. rxn07680, EC 1.1.1.35
   NAD + 3-Hydroxy-OPC8-CoA <=> H+ + NADH + 3-Oxo-OPC8-CoA  (cytosol)
   Genes: NZ_CP035385_1_3338516_3336381 or NZ_CP035385_1_4609742_4611928

34. rxn07683, EC 4.2.1.17
   3-Hydroxy-OPC6-CoA <=> H2O + trans-2-Enoyl-OPC6-CoA  (cytosol)
   Genes: NZ_CP035385_1_3338516_3336381 or NZ_CP035385_1_4609742_4611928

35. rxn07684, EC 1.1.1.35
   NAD + 3-Hydroxy-OPC6-CoA <=> H+ + NADH + 3-Oxo-OPC6-CoA  (cytosol)
   Genes: NZ_CP035385_1_3338516_3336381 or NZ_CP035385_1_4609742_4611928

36. rxn07687, EC 4.2.1.17
   3-Hydroxy-OPC4-CoA <=> H2O + trans-2-Enoyl-OPC4-CoA  (cytosol)
   Genes: NZ_CP035385_1_3338516_3336381 or NZ_CP035385_1_4609742_4611928

37. rxn07688, EC 1.1.1.35
   NAD + 3-Hydroxy-OPC4-CoA <=> H+ + NADH + 3-Oxo-OPC4-CoA  (cytosol)
   Genes: NZ_CP035385_1_3338516_3336381 or NZ_CP035385_1_4609742_4611928

38. 3-hydroxy-5-methylhex-4-enoyl-CoA hydro-lyase, EC 4.2.1.17
   H2O + (2E)-5-Methylhexa-2,4-dienoyl-CoA <=> 3-Hydroxy-5-methylhex-4-enoyl-CoA  (cytosol)
   Genes: NZ_CP035385_1_3338516_3336381 or NZ_CP035385_1_4609742_4611928

39. 3-hydroxy-5-methylhex-4-enoyl-CoA:NAD+ oxidoreductase, EC 1.1.1.35
   NAD + 3-Hydroxy-5-methylhex-4-enoyl-CoA <=> H+ + NADH + 5-Methyl-3-oxo-4-hexenoyl-CoA  (cytosol)
   Genes: NZ_CP035385_1_3338516_3336381 or NZ_CP035385_1_4609742_4611928

40. 3-hydroxyacyl-CoA dehydratase (3-hydroxyoctadecanoyl-CoA), EC 4.2.1.17
   (S)-3-Hydroxyoctadecanoyl-CoA <=> H2O + (2E)-Octadecenoyl-CoA  (cytosol)
   Genes: NZ_CP035385_1_3338516_3336381 or NZ_CP035385_1_4609742_4611928

41. 3-hydroxyacyl-CoA dehydrogenase (3-oxooctadecanoyl-CoA), EC 1.1.1.35
   NAD + (S)-3-Hydroxyoctadecanoyl-CoA => H+ + NADH + 3-Oxostearoyl-CoA  (cytosol)
   Genes: NZ_CP035385_1_3338516_3336381 or NZ_CP035385_1_4609742_4611928

42. Enoyl-CoA hydratase, EC 4.2.1.17
   H2O + H+ + Methacrylyl-CoA <=> 3-Hydroxyisobutyryl-CoA  (cytosol)
   Genes: NZ_CP035385_1_3338516_3336381 or NZ_CP035385_1_4609742_4611928

43. 3-Hydroxy-2-methylpropanoate:NAD+ oxidoreductase, EC 1.1.1.35
   NAD + (2R)-3-hydroxy-2-methylpropanoate <=> H+ + NADH + (2S)-2-methyl-3-oxopropanoate  (cytosol)
   Genes: NZ_CP035385_1_3338516_3336381 or NZ_CP035385_1_4609742_4611928

Subsystem: phenylacetate degradation I (aerobic)